One subsystem of MegaModel for ASV00011 from 11 GCFs (ModelSEED/ProjectNotebooks), a genome-scale metabolic model of an organism or community that the file does not name: 3 reactions and 4 genes.
The model file names no subsystems; reactions are grouped by the subsystem or pathway that their identifiers have in BiGG, VMH, KEGG or MetaCyc, so a group may be only a fragment of its pathway.

- D-Galactose + ATP -> D-galactopyranose 1-phosphate + ADP + H+ in the cytosol. Galactokinase (EC 2.7.1.6), encoded by LLNZ_RS11195.
- D-galactopyranose 1-phosphate + H+ + UTP <-> UDP-D-galactose(2-) + Diphosphate in the cytosol. Galactose-1-Phosphate Uridylyltransferase (EC 2.7.7.10, 2.7.7.64), encoded by LLNZ_RS08660 or LLNZ_RS11190.
- D-Glucose 1-phosphate + H+ + UTP <-> Diphosphate + UDPglucose in the cytosol. UTP-Glucose-1-Phosphate Uridylyltransferase (EC 2.7.7.9), encoded by LLNZ_RS05665.

Genes: LLNZ_RS11195, LLNZ_RS08660, LLNZ_RS11190, LLNZ_RS05665

Subsystem: Galactose metabolism